Generated by homology with MetaCyc database (JunGeng/Microbiota-D3): methylerythritol phosphate pathway I
Organism: Bacteroides ovatus
6 reactions and 6 genes.

1. isopentenyl-diphosphate:NAD(P)+ oxidoreductase (ISPH2-RXN), EC 1.17.7.4
   (E)-4-hydroxy-3-methylbut-2-en-1-yl diphosphate + 2 H+ + 2 Reduced-ferredoxins -> isopentenyl diphosphate + 2 Oxidized-ferredoxins + H2O  (system)
   Genes: Bovatus_RS10230 [WP_004297918.1]

2. dimethylallyl-diphosphate:NAD(P)+ oxidoreductase (RXN0-884), EC 1.17.7.4
   (E)-4-hydroxy-3-methylbut-2-en-1-yl diphosphate + 2 H+ + 2 Reduced-ferredoxins -> dimethylallyl diphosphate + 2 Oxidized-ferredoxins + H2O  (system)
   Genes: Bovatus_RS10230 [WP_004297918.1]

3. 1-deoxy-D-xylulose-5-phosphate synthase;1-deoxy-D-xylulose 5-phosphate synthase;1-deoxyxylulose-5-phosphate synthase (DXS-RXN), EC 2.2.1.7
   D-glyceraldehyde 3-phosphate + H+ + pyruvate -> CO2 + 1-deoxy-D-xylulose 5-phosphate  (system)
   Genes: Bovatus_RS07035 [WP_004297073.1] or dxs [WP_004301493.1]

4. 1-deoxy-D-xylulose 5-phosphate reductoisomerase;1-deoxy-D-ribulose 5-phosphate reductoisomerase (DXPREDISOM-RXN), EC 1.1.1.267
   2-C-methyl-D-erythritol 4-phosphate + NADP+ <-> 1-deoxy-D-xylulose 5-phosphate + NADPH + H+  (system)
   Genes: Bovatus_RS09600 [WP_004296793.1]

5. 4-(cytidine 5'-diphospho)-2-C-methyl-D-erythritol kinase;4-diphosphocytidyl-2-C-methyl-D-erythritol kinase (2.7.1.148-RXN), EC 2.7.1.148
   4-(cytidine 5'-diphospho)-2-C-methyl-D-erythritol + ATP -> 2-phospho-4-(cytidine 5'-diphospho)-2-C-methyl-D-erythritol + ADP + H+  (system)
   Genes: ispE [WP_004295591.1]

6. 2-C-methyl-D-erythritol 2,4-cyclodiphosphate synthase;2C-methyl-D-erythritol 2,4-cyclodiphosphate synthase (RXN0-302), EC 4.6.1.12
   2-phospho-4-(cytidine 5'-diphospho)-2-C-methyl-D-erythritol -> 2-C-methyl-D-erythritol-2,4-cyclodiphosphate + CMP  (system)
   Genes: ispF [WP_004297210.1]

Genes: Bovatus_RS10230, ispF, Bovatus_RS07035, dxs, Bovatus_RS09600, ispE